One subsystem of filtered-Reactions.tbl (DriesClose/Validation-PaRMMoSaHN), a genome-scale metabolic model of an organism or community that the file does not name: 3 reactions and 1 gene.

1. Uroporphyrinogen-III carboxy-lyase, EC 4.1.1.37
   4 H+ + UroporphyrinogenIII → 4 CO2 + CoproporphyrinogenIII  (cytosol)
   KEGG R03197; MetaNetX MNXR105140

2. Uroporphyrinogen I carboxy-lyase, EC 4.1.1.37
   4 H+ + UroporphyrinogenI → 4 CO2 + CoproporphyrinogenI  (cytosol)
   KEGG R04972; MetaNetX MNXR105141

3. coproporphyrin ferrochelatase, EC 4.99.1.9
   Fe2+ + Coproporphyrin III → 2 H+ + Fe-coproporphyrin III  (cytosol)
   Genes: EABAIN_08090

Subsystem: heme b biosynthesis IV (Gram-positive bacteria)